Ubiquinone and other terpenoid-quinone biosynthesis in an organism or community that the file does not name
Subsystem of bin90.mdl (vicru93/Community-scale-metabolic-modelling-in-AD), a genome-scale metabolic model of an organism or community that the file does not name. It holds 10 reactions and 8 genes.
The model file names no subsystems; reactions are grouped by the subsystem or pathway that their identifiers have in BiGG, VMH, KEGG or MetaCyc, so a group may be only a fragment of its pathway.

1. L-Tyrosine:2-oxoglutarate aminotransferase (rxn00527_c0), EC 2.6.1.57, 2.6.1.1, 2.6.1.5, 2.6.1.9
   2-Oxoglutarate + L-Tyrosine <=> L-Glutamate + p-hydroxyphenylpyruvate  (cytosol)
   Genes: (bin90.fa_assembly.RAST.CDS.2199_mRNA and bin90.fa_assembly.RAST.CDS.1904 and bin90.fa_assembly.RAST.CDS.1904_mRNA and bin90.fa_assembly.RAST.CDS.2199) or (bin90.fa_assembly.RAST.CDS.2316_mRNA and bin90.fa_assembly.RAST.CDS.2316) or (bin90.fa_assembly.RAST.CDS.354_mRNA and bin90.fa_assembly.RAST.CDS.354)

2. chorismate pyruvate-lyase (4-hydroxybenzoate-forming) (rxn00966_c0), EC 4.1.3.40
   Chorismate => 4-Hydroxybenzoate + Pyruvate  (cytosol)

3. all-trans-octaprenyl-diphosphate:4-hydroxybenzoate 3-octaprenyltransferase (rxn03893_c0), EC 2.5.1.-, 2.5.1.39
   4-Hydroxybenzoate + Farnesylfarnesylgeraniol => 3-Octaprenyl-4-hydroxybenzoate + PPi + H+  (cytosol)

4. 3-octaprenyl-4-hydroxybenzoate carboxy-lyase (rxn03393_c0), EC 4.1.1.-
   H+ + 3-Octaprenyl-4-hydroxybenzoate => CO2 + 2-Octaprenylphenol  (cytosol)

5. Chorismate hydroxymutase (rxn01258_c0), EC 5.4.99.6, 5.4.4.2
   Chorismate => Isochorismate  (cytosol)

6. 2-succinyl-5-enolpyruvyl-6-hydroxy-3-cyclohexene-1-carboxylate synthase (rxn11702_c0), EC 2.2.1.9
   Isochorismate + 2-Oxoglutarate + H+ => CO2 + 2-Succinyl-5-enolpyruvyl-6-hydroxy-3-cyclohexene-1-carboxylate  (cytosol)

7. 2-succinyl-6-hydroxy-2,4-cyclohexadiene-1-carboxylate synthase (rxn11703_c0), EC 4.2.99.20
   2-Succinyl-5-enolpyruvyl-6-hydroxy-3-cyclohexene-1-carboxylate => SHCHC + Pyruvate  (cytosol)

8. (1R,6R)-6-hydroxy-2-succinylcyclohexa-2,4-diene-1-carboxylate hydrolyase (2-succinylbenzoate-forming) (rxn02832_c0), EC 4.2.1.113
   SHCHC => H2O + Succinylbenzoate  (cytosol)

9. O-Succinylbenzoate:CoA ligase (AMP-forming) (rxn02831_c0), EC 6.2.1.26
   Succinylbenzoate + ATP + CoA => PPi + AMP + H+ + Succinylbenzoyl-CoA  (cytosol)

10. S-adenosyl-L-methionine:3-(all-trans-octaprenyl)benzene-1,2-diol 2-O-methyltransferase (rxn03395_c0), EC 2.1.1.222
   S-Adenosyl-L-methionine + 2-Octaprenyl-6-hydroxyphenol => S-Adenosyl-homocysteine + H+ + 2-Octaprenyl-6-methoxyphenol  (cytosol)

Genes: bin90.fa_assembly.RAST.CDS.2199_mRNA, bin90.fa_assembly.RAST.CDS.1904, bin90.fa_assembly.RAST.CDS.1904_mRNA, bin90.fa_assembly.RAST.CDS.2199, bin90.fa_assembly.RAST.CDS.2316_mRNA, bin90.fa_assembly.RAST.CDS.2316, bin90.fa_assembly.RAST.CDS.354_mRNA, bin90.fa_assembly.RAST.CDS.354